One subsystem of ModelinRefCondition_gam6p_c (bgoli/cbmpy-dev), a genome-scale metabolic model of an organism or community that the file does not name: 4 reactions.
The model file names no subsystems; reactions are grouped by the subsystem or pathway that their identifiers have in BiGG, VMH, KEGG or MetaCyc, so a group may be only a fragment of its pathway.

1. cob(II)yrinic acid a,c-diamide reductase
   NADH + 2 Cob(II)yrinate a,c diamide -> H+ + NAD+ + 2 Cob(I)yrinate a,c diamide  (cytosol)

2. phosphopantothenate-cysteine ligase, EC 6.3.2.5
   CTP + L-Cysteine + D-4'-Phosphopantothenate -> H+ + Phosphate + CDP + N-((R)-4-Phosphopantothenoyl)-L-cysteine  (cytosol)

3. adenosylcobinamide-phosphate synthase, EC 6.3.1.10
   ATP + Adenosyl cobyrinate hexaamide, Adenosylcobyric acid + D-1-Aminopropan-2-ol O-phosphate -> ADP + H+ + Adenosyl cobinamide phosphate + Phosphate  (cytosol)

4. adenosylcobinamide-phosphate synthase, EC 6.3.1.10
   ATP + Adenosyl cobyrinate hexaamide, Adenosylcobyric acid + 1-Aminopropan-2-ol -> ADP + H+ + Phosphate + Adenosyl cobinamide  (cytosol)

Subsystem: Vitamins and Cofactor Biosynthesis